One subsystem of KBase model GCF_000172635.2, a genome-scale metabolic model of Alteromonas macleodii ATCC 27126: 18 reactions and 13 genes.
The model file names no subsystems; reactions are grouped by the subsystem or pathway that their identifiers have in BiGG, VMH, KEGG or MetaCyc, so a group may be only a fragment of its pathway.

- H2O + Phosphoenolpyruvate + D-Arabinose5-phosphate → Phosphate + 3-Deoxy-D-manno-octulosonate8-phosphate in the cytosol. phosphoenolpyruvate:D-arabinose-5-phosphate C-(1-carboxyvinyl)transferase (phosphate-hydrolysing, 2-carboxy-2-oxoethyl-forming) (EC 2.5.1.55, 4.1.2.16), encoded by MASE_RS16660 and MASE_RS06890.
- H2O + 3-Deoxy-D-manno-octulosonate8-phosphate → Phosphate + KDO in the cytosol. 3-Deoxy-D-manno-octulosonate-8-phosphate 8-phosphohydrolase (EC 3.1.3.45), encoded by MASE_RS03355.
- CTP + KDO → PPi + H+ + CMP-KDO in the cytosol. CTP:3-deoxy-D-manno-octulosonate cytidylyltransferase (EC 2.7.7.38), encoded by MASE_RS16665 and MASE_RS09020.
- CMP-KDO + KDO-lipid IV(A) ⇌ CMP + H+ + kdo2-lipid iva in the cytosol. CMP-3-deoxy-D-manno-oct-2-ulosonate:(KDO)-lipid IVA 3-deoxy-D-manno-oct-2-ulosonate transferase (EC 2.4.99.13), encoded by MASE_RS01460.
- kdo2-lipid iva + Dodecanoyl-ACP → Lauroyl-KDO2-lipid IV(A) + ACP in the cytosol. Endotoxin Synthesis (lauroyl transferase) (EC 2.3.1.-, 2.3.1.241), encoded by MASE_RS13255.
- Lauroyl-KDO2-lipid IV(A) + Myristoyl-ACP → kdo2-lipid a + ACP in the cytosol. Endotoxin Synthesis (myristoyl transferase) (EC 2.3.1.-), no gene assigned.
- CMP-KDO + Lipid IV(A) ⇌ CMP + H+ + KDO-lipid IV(A) in the cytosol. CMP-3-deoxy-D-manno-oct-2-ulosonate:lipid IVA 3-deoxy-D-manno-oct-2-ulosonate transferase (EC 2.4.99.12), encoded by MASE_RS01460.
- UDP-N-acetylglucosamine + H+ + HMA → UDP-3-O-(beta-hydroxymyristoyl)-N-acetylglucosamine + ACP in the cytosol. (R)-3-Hydroxytetradecanoly-[acyl-carrier-protein]:UDP-N-acetyl-glucosamine 3-O-(3-hydroxytetradecanoyl)transferase (EC 2.3.1.129), encoded by MASE_RS04450.
- H2O + UDP-3-O-(beta-hydroxymyristoyl)-N-acetylglucosamine ⇌ Acetate + UDP-3-O-(beta-hydroxymyristoyl)-D-glucosamine in the cytosol. UDP-3-O-[(3R)-3-hydroxymyristoyl]-N-acetylglucosamine amidohydrolase (EC 3.5.1.108), encoded by MASE_RS14115.
- UDP-3-O-(beta-hydroxymyristoyl)-D-glucosamine + HMA → UDP-2,3-bis(3-hydroxytetradecanoyl)glucosamine + ACP in the cytosol. (3R)-3-hydroxymyristoyl-[acyl-carrier protein]:UDP-3-O-[(3R)-3-hydroxymyristoyl]-alpha-D-glucosamine N-acetyltransferase (EC 2.3.1.191), encoded by MASE_RS12415.
- UDP-2,3-bis(3-hydroxytetradecanoyl)glucosamine + Lipid X ⇌ UDP + Lipid A disaccharide in the cytosol. UDP-2,3-bis(3-hydroxytetradecanoyl)glucosamine:2,3-bis-(3-hydroxytetradecanoyl)-alpha-D-glucosaminyl-1-phosphate 2,3-bis(3-hydroxytetradecanoyl)-glucosaminyltransferase (EC 2.4.1.182), encoded by MASE_RS04455.
- ATP + Lipid A disaccharide ⇌ ADP + H+ + Lipid IV(A) in the cytosol. ATP:2,3,2',3'-tetrakis(3-hydroxytetradecanoyl)-D-glucosaminyl-beta-D-1,6-glucosaminyl-alpha-phosphate 4-O'-phosphotransferase (EC 2.7.1.130), encoded by MASE_RS09010.
- H2O + UDP-2,3-bis(3-hydroxytetradecanoyl)glucosamine → 2 H+ + UMP + Lipid X in the cytosol. UDP-2,3-bis[(3R)-3-hydroxymyristoyl]-alpha-D-glucosamine 2,3-bis[(3R)-3-hydroxymyristoyl]-beta-D-glucosaminyl 1-phosphate phosphohydrolase (EC 3.6.1.54), encoded by MASE_RS11530.
- Sedoheptulose7-phosphate → D-Glycero-D-manno-heptose7-phosphate in the cytosol. D-glycero-beta-D-manno-heptose-7-phosphate aldose-ketose-isomerase (EC 5.3.1.28), no gene assigned.
- ATP + D-Glycero-D-manno-heptose7-phosphate → ADP + H+ + D-Glycero-D-manno-heptose1-7-bisphosphate in the cytosol. ATP:D-glycero-beta-D-manno-heptose 7-phosphate 1-phosphotransferase (EC 2.7.1.167), no gene assigned.
- H2O + D-Glycero-D-manno-heptose1-7-bisphosphate → Phosphate + D-Glycero-D-manno-heptose1-phosphate in the cytosol. D-glycero-beta-D-manno-heptose 1,7-bisphosphate 7-phosphohydrolase (EC 3.1.3.82), no gene assigned.
- ATP + D-Glycero-D-manno-heptose1-phosphate → PPi + ADP-D-glycero-D-manno-heptose in the cytosol. ATP:D-glycero-beta-D-manno-heptose 1-phosphate adenylyltransferase (EC 2.7.7.70), no gene assigned.
- ADP-D-glycero-D-manno-heptose → ADP-L-glycero-D-manno-heptose in the cytosol. ADP-D-glycero-D-manno-heptose 6-epimerase (EC 5.1.3.20), no gene assigned.

Genes: MASE_RS09010, MASE_RS16660, MASE_RS06890, MASE_RS03355, MASE_RS04455, MASE_RS12415, MASE_RS14115, MASE_RS16665, MASE_RS09020, MASE_RS13255, MASE_RS01460, MASE_RS04450, MASE_RS11530

Subsystem: Lipopolysaccharide biosynthesis